One subsystem of Path2Models BMID000000142452, a genome-scale metabolic model of Paenibacillus mucilaginosus K02: 6 reactions and 13 genes.
The model assigns no subsystems; reactions are grouped by the KEGG pathway of their KEGG reaction, so a group may be only a fragment of its pathway. Arrows are two-way because the pipeline did not curate directions.

1. L-Alanine:NAD+ oxidoreductase (deaminating), EC 1.4.1.1
   H2O + L-alanine zwitterion + NAD(+) <-> H(+) + NADH(2-) + NH4(+) + pyruvate  (intracellular)
   Genes: B2K_14960 or B2K_18080

2. L-glutamate:NAD+ oxidoreductase (deaminating), EC 1.4.1.2, 1.4.1.3, 1.4.1.4
   H2O + NAD(+) + L-glutamate <-> H(+) + NADH(2-) + NH4(+) + 2-oxoglutarate  (intracellular)
   Genes: B2K_15195 or B2K_35290 or B2K_20055 or B2K_02580 or B2K_13830 or B2K_34945

3. Taurine, 2-oxoglutarate:O2 oxidoreductase (sulfite-forming), EC 1.14.11.17
   CO(2) + ammonioacetaldehyde + succinate(2-) + HSO(3)(-) <-> 2-oxoglutarate + taurine + dioxygen  (intracellular)
   Genes: B2K_21180 or B2K_25670

4. (5-L-glutamyl)-peptide:taurine 5-glutamyltransferase, EC 2.3.2.2
   taurine + (5-L-Glutamyl)-peptide <-> a peptide + 5-Glutamyl-taurine  (intracellular)
   Genes: B2K_17905

5. acetyl-CoA:phosphate acetyltransferase, EC 2.3.1.8
   CoA + acetyl phosphate(2-) <-> acetyl-CoA(4-) + phosphate  (intracellular)
   Genes: B2K_26270

6. ATP:acetate phosphotransferase, EC 2.7.2.1, 2.7.2.15
   acetyl phosphate(2-) + ADP <-> acetate + ATP  (intracellular)
   Genes: B2K_27815

Genes: B2K_14960, B2K_18080, B2K_15195, B2K_35290, B2K_20055, B2K_02580, B2K_13830, B2K_34945, B2K_21180, B2K_25670, B2K_26270, B2K_17905, B2K_27815

Subsystem: Taurine and hypotaurine metabolism